pyruvate decarboxylation to acetyl CoA in an organism or community that the file does not name
Subsystem of BL (cumbof/muODE), a genome-scale metabolic model of an organism or community that the file does not name. It holds 8 reactions and 3 genes.

1. pyruvate:thiamin diphosphate acetaldehydetransferase (decarboxylating) (rxn00011_c0), EC 2.2.1.6
   H+ + Pyruvate + TPP => CO2 + 2-Hydroxyethyl-ThPP  (cytosol)
   Genes: CP001095_1_397

2. pyruvate:NAD+ 2-oxidoreductase (CoA-acetylating) (rxn00154_c0), EC 1.8.1.4
   Pyruvate + NAD + CoA => CO2 + NADH + Acetyl-CoA  (cytosol)
   Genes: CP001095_1_1954

3. glycine synthase (rxn00908_c0), EC 1.8.1.4
   NAD + Glycine + Tetrahydrofolate => CO2 + NADH + NH3 + 5-10-Methylenetetrahydrofolate  (cytosol)
   Genes: CP001095_1_1954 or CP001095_1_2136

4. Dihydrolipoamide:NAD+ oxidoreductase (rxn01241_c0), EC 1.8.1.4
   NAD + Dihydrolipoamide <=> H+ + NADH + Lipoamide  (cytosol)
   Genes: CP001095_1_1954

5. 2-oxoadipate dehydrogenase complex (rxn01418_c0), EC 1.8.1.4
   H+ + NAD + CoA + 2-Oxoadipate => CO2 + NADH + Glutaryl-CoA  (cytosol)
   Genes: CP001095_1_1954

6. dihydrolipoylprotein:NAD+ oxidoreductase (rxn06493_c0), EC 1.8.1.4
   NAD + Dihydrolipolprotein <=> H+ + NADH + Lipoylprotein  (cytosol)
   Genes: CP001095_1_1954

7. 2-Oxoglutarate dehydrogenase complex (rxn08094_c0), EC 1.8.1.4
   NAD + 2-Oxoglutarate + CoA => CO2 + NADH + Succinyl-CoA  (cytosol)
   Genes: CP001095_1_1954

8. enzyme N6-(dihydrolipoyl)lysine:NAD+ oxidoreductase (rxn15694_c0), EC 1.8.1.4
   NAD + Dihydrolipoamide-E <=> H+ + NADH + Enzyme N6-(lipoyl)lysine  (cytosol)
   Genes: CP001095_1_1954

Genes: CP001095_1_397, CP001095_1_1954, CP001095_1_2136